Phenylalanine metabolism in an organism or community that the file does not name
Subsystem of bin35.fa_assembly.RAST.mdl (vicru93/Community-scale-metabolic-modelling-in-AD), a genome-scale metabolic model of an organism or community that the file does not name. It holds 3 reactions and 10 genes.
The model file names no subsystems; reactions are grouped by the subsystem or pathway that their identifiers have in BiGG, VMH, KEGG or MetaCyc, so a group may be only a fragment of its pathway.

1. acetaldehyde:NAD+ oxidoreductase (CoA-acetylating) (rxn00171_c0), EC 1.2.1.10
   NAD + CoA + Acetaldehyde ⇌ NADH + Acetyl-CoA + H+  (cytosol)
   Genes: bin35.fa_assembly.RAST.CDS.770 or (bin35.fa_assembly.RAST.CDS.294_mRNA and bin35.fa_assembly.RAST.CDS.770 and bin35.fa_assembly.RAST.CDS.294)

2. (S)-3-hydroxyacyl-CoA:NAD+ oxidoreductase (rxn04750_c0), EC 1.1.1.35, 1.1.1.157
   NAD + 4 H+ + (3S)-3-Hydroxyadipyl-CoA ⇌ NADH + 3-Oxoadipyl-CoA  (cytosol)
   Genes: bin35.fa_assembly.RAST.CDS.707_mRNA and bin35.fa_assembly.RAST.CDS.707

3. L-Phenylalanine:2-oxoglutarate aminotransferase (rxn00493_c0), EC 2.6.1.58, 2.6.1.57, 2.6.1.9, 2.6.1.5, 2.6.1.1
   2-Oxoglutarate + L-Phenylalanine ⇌ L-Glutamate + Phenylpyruvate  (cytosol)
   Genes: (bin35.fa_assembly.RAST.CDS.2074_mRNA and bin35.fa_assembly.RAST.CDS.2074) or bin35.fa_assembly.RAST.CDS.2067 or (bin35.fa_assembly.RAST.CDS.1871_mRNA and bin35.fa_assembly.RAST.CDS.1871 and bin35.fa_assembly.RAST.CDS.2067)